bin58.mdl (vicru93/Community-scale-metabolic-modelling-in-AD): Propanoate metabolism
Organism: an organism or community that the file does not name
7 reactions and 27 genes.
The model file names no subsystems; reactions are grouped by the subsystem or pathway that their identifiers have in BiGG, VMH, KEGG or MetaCyc, so a group may be only a fragment of its pathway.

1. (S)-methylmalonyl-CoA carboxy-lyase (propanoyl-CoA-forming), EC 7.2.4.3, 4.1.1.41, 4.1.1.94
   H+ + D-methylmalonyl-CoA -> CO2 + Propionyl-CoA  (cytosol)
   Genes: bin58.fa_assembly.RAST.CDS.1709

2. propanoyl-CoA:phosphate propanoyltransferase, EC 2.3.1.222, 2.3.1.8, 2.3.1.-
   Phosphate + Propionyl-CoA <-> CoA + Propionyl phosphate  (cytosol)
   Genes: bin58.fa_assembly.RAST.CDS.123 and bin58.fa_assembly.RAST.CDS.123_mRNA

3. aldose reductase (methylglyoxal), EC 1.1.1.-
   NADPH + H+ + 2-Oxopropanal <-> NADP + Acetol  (cytosol)
   Genes: bin58.fa_assembly.RAST.CDS.2113 and bin58.fa_assembly.RAST.CDS.1753_mRNA and bin58.fa_assembly.RAST.CDS.2113_mRNA and bin58.fa_assembly.RAST.CDS.1753

4. Propane-1,3-diol:NAD+ 1-oxidoreductase, EC 1.1.1.1, 1.1.1.202
   NADH + H+ + Propanal <-> NAD + Optal  (cytosol)
   Genes: bin58.fa_assembly.RAST.CDS.627 and bin58.fa_assembly.RAST.CDS.627_mRNA

5. Acetoacetyl-CoA:acetate CoA-transferase, EC 2.8.3.8, 2.8.3.-
   Acetate + Acetoacetyl-CoA -> Acetyl-CoA + Acetoacetate  (cytosol)
   Genes: bin58.fa_assembly.RAST.CDS.1433_mRNA and bin58.fa_assembly.RAST.CDS.1432_mRNA and bin58.fa_assembly.RAST.CDS.1433 and bin58.fa_assembly.RAST.CDS.1432

6. 2-oxobutanoate:ferredoxin 2-oxidoreductase (CoA-propanoylating), EC 1.2.7.2, 1.2.7.1
   CoA + 2-Oxobutyrate + 2 Oxidizedferredoxin -> CO2 + H+ + Propionyl-CoA + 2 Reducedferredoxin  (cytosol)
   Genes: bin58.fa_assembly.RAST.CDS.2316 and bin58.fa_assembly.RAST.CDS.2317 and bin58.fa_assembly.RAST.CDS.701_mRNA and bin58.fa_assembly.RAST.CDS.2317_mRNA and bin58.fa_assembly.RAST.CDS.704_mRNA and bin58.fa_assembly.RAST.CDS.2316_mRNA and bin58.fa_assembly.RAST.CDS.702_mRNA and bin58.fa_assembly.RAST.CDS.2319_mRNA and bin58.fa_assembly.RAST.CDS.2318_mRNA and bin58.fa_assembly.RAST.CDS.701 and bin58.fa_assembly.RAST.CDS.2318 and bin58.fa_assembly.RAST.CDS.702 and bin58.fa_assembly.RAST.CDS.2319 and bin58.fa_assembly.RAST.CDS.704

7. 1-aminocyclopropane-1-carboxylate aminohydrolase (isomerizing), EC 4.1.99.4, 3.5.99.7
   NH3 + 2-Oxobutyrate -> 1-Aminocyclopropane-1-carboxylate + H2O  (cytosol)

Genes: bin58.fa_assembly.RAST.CDS.1709, bin58.fa_assembly.RAST.CDS.123, bin58.fa_assembly.RAST.CDS.123_mRNA, bin58.fa_assembly.RAST.CDS.2113, bin58.fa_assembly.RAST.CDS.1753_mRNA, bin58.fa_assembly.RAST.CDS.2113_mRNA, bin58.fa_assembly.RAST.CDS.1753, bin58.fa_assembly.RAST.CDS.627, bin58.fa_assembly.RAST.CDS.627_mRNA, bin58.fa_assembly.RAST.CDS.1433_mRNA, bin58.fa_assembly.RAST.CDS.1432_mRNA, bin58.fa_assembly.RAST.CDS.1433, bin58.fa_assembly.RAST.CDS.1432, bin58.fa_assembly.RAST.CDS.2316, bin58.fa_assembly.RAST.CDS.2317, bin58.fa_assembly.RAST.CDS.701_mRNA, bin58.fa_assembly.RAST.CDS.2317_mRNA, bin58.fa_assembly.RAST.CDS.704_mRNA, bin58.fa_assembly.RAST.CDS.2316_mRNA, bin58.fa_assembly.RAST.CDS.702_mRNA, bin58.fa_assembly.RAST.CDS.2319_mRNA, bin58.fa_assembly.RAST.CDS.2318_mRNA, bin58.fa_assembly.RAST.CDS.701, bin58.fa_assembly.RAST.CDS.2318, bin58.fa_assembly.RAST.CDS.702, bin58.fa_assembly.RAST.CDS.2319, bin58.fa_assembly.RAST.CDS.704